# One carbon pool by folate - Cedecea neteri M006
KEGG pathway cem00670
Organism: Cedecea neteri M006 (Prokaryotes > Bacteria > Enterobacteria > Cedecea)
Genes are placed on KEGG's reference pathway by orthology. The organism may not use every step.
Class: Metabolism > Metabolism of cofactors and vitamins

[Methionine degradation (module M00035, complete in this genome)]
1) L-Methionine => S-Adenosyl-L-methionine. Orthophosphate + Diphosphate + S-Adenosyl-L-methionine <=> ATP + L-Methionine + H2O (R00177, EC 2.5.1.6). Catalysed by S-adenosylmethionine synthetase: LH23_01865.
2) S-Adenosyl-L-methionine => S-Adenosyl-L-homocysteine. S-Adenosyl-L-methionine + DNA cytosine <=> S-Adenosyl-L-homocysteine + 5-Methylcytosine in DNA (R04858, EC 2.1.1.37). Catalysed by DNA (cytosine-5)-methyltransferase 1: LH23_19895.
3) S-Adenosyl-L-homocysteine => L-Homocysteine. S-Adenosyl-L-homocysteine + H2O <=> Adenosine + L-Homocysteine (R00192, EC 3.13.2.1). Catalysed by adenosylhomocysteinase: LH23_08215.
4) L-Serine + L-Homocysteine => L-Cystathionine. L-Serine + L-Homocysteine <=> L-Cystathionine + H2O (R01290, EC 4.2.1.22). Catalysed by cystathionine beta-synthase: LH23_16795.

[Betaine biosynthesis, choline => betaine (module M00555, complete in this genome)]
1) Choline => Betaine aldehyde. Choline + Acceptor <=> Betaine aldehyde + Reduced acceptor (R01025, EC 1.1.99.1). Catalysed by choline dehydrogenase: LH23_17000.
2) Betaine aldehyde => Betaine. Betaine aldehyde + NAD+ + H2O <=> Betaine + NADH + 2 H+ (R02565, EC 1.2.1.8). Catalysed by betaine-aldehyde dehydrogenase: LH23_16995, LH23_22080. Alternatively: Betaine aldehyde + NADP+ + H2O <=> Betaine + NADPH + 2 H+ (R02566, EC 1.2.1.8). Catalysed by betaine-aldehyde dehydrogenase: LH23_16995, LH23_22080.

[C1-unit interconversion, prokaryotes (module M00140, partly present)]
1) Tetrahydrofolate <=> 5,10-Methylenetetrahydrofolate. 5,10-Methylenetetrahydrofolate + Glycine + H2O <=> Tetrahydrofolate + L-Serine (R00945, EC 2.1.2.1). Catalysed by glycine hydroxymethyltransferase: LH23_23350.
2) 5,10-Methylenetetrahydrofolate <=> 5,10-Methenyltetrahydrofolate. 5,10-Methylenetetrahydrofolate + NADP+ <=> 5,10-Methenyltetrahydrofolate + NADPH (R01220, EC 1.5.1.5). Catalysed by methylenetetrahydrofolate dehydrogenase (NADP+) / methenyltetrahydrofolate cyclohydrolase: LH23_10915.
3) 5,10-Methenyltetrahydrofolate <=> 10-Formyltetrahydrofolate. 5,10-Methenyltetrahydrofolate + H2O <=> 10-Formyltetrahydrofolate + H+ (R01655, EC 3.5.4.9). Catalysed by methylenetetrahydrofolate dehydrogenase (NADP+) / methenyltetrahydrofolate cyclohydrolase: LH23_10915.
4) 10-Formyltetrahydrofolate <=> Tetrahydrofolate. Reaction R00943. No gene is listed for this step.

[Further reactions]
L-Cystathionine => L-Cysteine. L-Cystathionine + H2O <=> L-Cysteine + Ammonia + 2-Oxobutanoate (R01001, EC 4.4.1.1). Catalysed by cystathionine gamma-lyase: LH23_16790.
5-Methyltetrahydrofolate <=> Tetrahydrofolate. 5-Methyltetrahydrofolate + L-Homocysteine <=> Tetrahydrofolate + L-Methionine (R00946, EC 2.1.1.13). Catalysed by 5-methyltetrahydrofolate--homocysteine methyltransferase: metH (LH23_06555).
Tetrahydrofolate <=> 5,10-Methylenetetrahydrofolate. [Protein]-S8-aminomethyldihydrolipoyllysine + Tetrahydrofolate <=> Dihydrolipoylprotein + 5,10-Methylenetetrahydrofolate + Ammonia (R04125, EC 2.1.2.10). Catalysed by glycine cleavage system T protein (aminomethyltransferase): gcvT (LH23_01705).
5,10-Methylenetetrahydrofolate <=> Dihydrofolate. dUMP + 5,10-Methylenetetrahydrofolate <=> Dihydrofolate + dTMP (R02101, EC 2.1.1.45). Catalysed by thymidylate synthase: LH23_01345.
Dihydrofolate <=> Tetrahydrofolate. Tetrahydrofolate + NAD+ <=> Dihydrofolate + NADH + H+ (R00936, EC 1.5.1.3). Catalysed by dihydrofolate reductase: folA (LH23_08765); dihydromonapterin reductase / dihydrofolate reductase: LH23_15245.
Dihydrofolate <=> Tetrahydrofolate. Tetrahydrofolate + NADP+ <=> Dihydrofolate + NADPH + H+ (R00939, EC 1.5.1.3). Catalysed by dihydrofolate reductase: folA; dihydromonapterin reductase / dihydrofolate reductase: LH23_15245.
5,10-Methylenetetrahydrofolate => 5-Methyltetrahydrofolate. 5-Methyltetrahydrofolate + NAD+ <=> 5,10-Methylenetetrahydrofolate + NADH + H+ (R07168, EC 1.5.1.54). Catalysed by methylenetetrahydrofolate reductase (NADH): metF (LH23_05815).
5,10-Methenyltetrahydrofolate => Folinic acid. Folinic acid <=> 5,10-Methenyltetrahydrofolate + H2O (R02300, EC 2.1.2.10). Catalysed by glycine cleavage system T protein (aminomethyltransferase): gcvT.
Folinic acid => 5,10-Methenyltetrahydrofolate. ATP + Folinic acid + H+ <=> ADP + Orthophosphate + 5,10-Methenyltetrahydrofolate (R02301, EC 6.3.3.2). Catalysed by 5-formyltetrahydrofolate cyclo-ligase: LH23_01735.
5,10-Methenyltetrahydrofolate => Tetrahydrofolate. 5'-Phosphoribosylglycinamide + 5,10-Methenyltetrahydrofolate + H2O <=> 5'-Phosphoribosyl-N-formylglycinamide + Tetrahydrofolate (R04326, EC 2.1.2.2). Catalysed by phosphoribosylglycinamide formyltransferase 1: purN (LH23_22990).
10-Formyltetrahydrofolate => Tetrahydrofolate. 10-Formyltetrahydrofolate + H2O <=> Formate + Tetrahydrofolate (R00944, EC 3.5.1.10). Catalysed by formyltetrahydrofolate deformylase: LH23_18470.
10-Formyltetrahydrofolate <=> Tetrahydrofolate. 10-Formyltetrahydrofolate + 5'-Phosphoribosylglycinamide <=> Tetrahydrofolate + 5'-Phosphoribosyl-N-formylglycinamide (R04325, EC 2.1.2.2). Catalysed by phosphoribosylglycinamide formyltransferase 1: purN.
10-Formyltetrahydrofolate <=> Tetrahydrofolate. 10-Formyltetrahydrofolate + 1-(5'-Phosphoribosyl)-5-amino-4-imidazolecarboxamide <=> Tetrahydrofolate + 1-(5'-Phosphoribosyl)-5-formamido-4-imidazolecarboxamide (R04560, EC 2.1.2.3). Catalysed by phosphoribosylaminoimidazolecarboxamide formyltransferase / IMP cyclohydrolase: purH (LH23_06505).
Folate => Tetrahydrofolate. Tetrahydrofolate + 2 NAD+ <=> Folate + 2 NADH + 2 H+ (R00937, EC 1.5.1.3). Catalysed by dihydrofolate reductase: folA.
Folate => Tetrahydrofolate. Tetrahydrofolate + 2 NADP+ <=> Folate + 2 NADPH + 2 H+ (R00940, EC 1.5.1.3). Catalysed by dihydrofolate reductase: folA.
Folate <=> Dihydrofolate. Dihydrofolate + NAD+ <=> Folate + NADH + H+ (R02235, EC 1.5.1.3). Catalysed by dihydrofolate reductase: folA.
Folate <=> Dihydrofolate. Dihydrofolate + NADP+ <=> Folate + NADPH + H+ (R02236, EC 1.5.1.3). Catalysed by dihydrofolate reductase: folA.

[Other genes on the map]
LH23_01695: glycine dehydrogenase [K00281; EC 1.4.4.2]
LH23_09070: dihydrolipoamide dehydrogenase [K00382; EC 1.8.1.4]
LH23_01700: glycine cleavage system protein H [K02437]

[Modules complete in this genome]
Tetrahydrofolate biosynthesis, GTP => THF (M00126)
Methionine degradation (M00035)
Cysteine biosynthesis, homocysteine + serine => cysteine (M00338)
Betaine biosynthesis, choline => betaine (M00555)
Glycine cleavage system (M00621)
